One subsystem of JX_bin_31_pep (JianfengLiu1/Biohydrogen_GEMs_iMeta), a genome-scale metabolic model of an organism or community that the file does not name: 3 reactions and 2 genes.
The model file names no subsystems; reactions are grouped by the subsystem or pathway that their identifiers have in BiGG, VMH, KEGG or MetaCyc, so a group may be only a fragment of its pathway.

1. FGFT_1
   N1-(5-Phospho-D-ribosyl)glycinamide + H2O + 5,10-Methenyltetrahydrofolate -> N2-Formyl-N1-(5-phospho-D-ribosyl)glycinamide + 2 H+ + 5,6,7,8-Tetrahydrofolate  (cytosol)
   Genes: JX_bin_31_GM000916

2. Glycine cleavage complex, EC 2.1.2.10
   S Aminomethyldihydrolipoylprotein CH6NS2X + 5,6,7,8-Tetrahydrofolate -> Dihydrolipolprotein H2S2X + 5,10-Methylenetetrahydrofolate + Ammonium  (cytosol)
   KEGG R04125; MetaNetX MNXR100068

3. MRF
   Reduced ferredoxin + 3 H+ + 5,10-Methylenetetrahydrofolate -> 5-Methyltetrahydrofolate + Oxidized ferredoxin  (cytosol)
   Genes: JX_bin_31_GM001467

Genes: JX_bin_31_GM000916, JX_bin_31_GM001467

Subsystem: One carbon pool by folate